One subsystem of Listeria monocytogenes EGD-e (ModelSEED/ProjectNotebooks), a genome-scale metabolic model of Listeria monocytogenes EGD: 7 reactions and 8 genes.
The model file names no subsystems; reactions are grouped by the subsystem or pathway that their identifiers have in BiGG, VMH, KEGG or MetaCyc, so a group may be only a fragment of its pathway.

1. (R)-S-Lactoylglutathione methylglyoxal-lyase (isomerizing), EC 4.4.1.5
   (R)-S-Lactoylglutathione <=> GSH + 2-Oxopropanal  (cytosol)
   Genes: peg_2159

2. Acetyl-CoA:formate C-acetyltransferase, EC 2.3.1.54
   Acetyl-CoA + Formate <=> Pyruvate + CoA  (cytosol)
   Genes: peg_1398 or peg_1908

3. ATP:pyruvate,orthophosphate phosphotransferase, EC 2.7.9.1
   Pyruvate + H+ + ATP + Phosphate <=> PPi + Phosphoenolpyruvate + AMP  (cytosol)
   Genes: peg_1859

4. Orthophosphate:oxaloacetate carboxyl-lyase (phosphorylating), EC 4.1.1.31
   Oxaloacetate + 2 H+ + Phosphate <=> CO2 + Phosphoenolpyruvate + H2O  (cytosol)
   Genes: GAP

5. (S)-Malate:NADP+ oxidoreductase(oxaloacetate-decarboxylating), EC 1.1.1.38, 1.1.1.39
   L-Malate + NAD => CO2 + Pyruvate + NADH  (cytosol)
   Genes: peg_1906

6. S-(2-Hydroxyacyl)glutathione hydrolase, EC 3.1.2.6
   (R)-S-Lactoylglutathione + H2O => GSH + H+ + D-Lactate  (cytosol)
   Genes: peg_2158

7. Acetyl phosphate phosphohydrolase, EC 3.6.1.7
   H2O + Acetylphosphate => Acetate + 2 H+ + Phosphate  (cytosol)
   Genes: peg_1373

Genes: peg_2159, peg_1859, peg_1398, peg_1908, peg_1906, peg_2158, peg_1373, GAP

Subsystem: Pyruvate metabolism